B3R10 (sirno/niche_expansion_data), a genome-scale metabolic model of an organism or community that the file does not name: subsystems with one or two reactions
The model file names no subsystems; reactions are grouped by the subsystem or pathway that their identifiers have in BiGG, VMH, KEGG or MetaCyc, so a group may be only a fragment of its pathway.

1. 3-oxoadipyl-CoA thiolase, EC 2.3.1.174
   CoA + 3-Oxoadipyl-CoA => Acetyl-CoA + Succinyl-CoA  (cytosol)
Subsystem: Benzoate degradation

1. 4-Aminobutyraldehyde:NAD+ oxidoreductase, EC 1.2.1.3
   4-Aminobutanal + H2O + NADP+ => 4-Aminobutanoate + 2 H+ + NADPH  (cytosol)
   Genes: SEED_fig_6666666_304745_peg_1378
Subsystem: Urea cycle and metabolism of amino groups

1. Alpha-N-arabinofuranosidase
   2 H2O + Alpha-L-Arabinan (3 subunits) => 3 L-Arabinose  (extracellular space)
   Genes: SEED_fig_6666666_304745_peg_1416
Subsystem: Pentose and glucuronate interconversions

1. Acyl-CoA dehydrogenase (butanoyl-CoA), EC 1.3.99.2
   Crotonoyl-CoA + H+ + NADH => Butanoyl-CoA + NAD+  (cytosol)
   Genes: SEED_fig_6666666_304745_peg_265
2. Acyl-CoA dehydrogenase (hexanoyl-CoA), EC 1.3.1.44
   H+ + Trans-Hex-2-enoyl-CoA + NADH => Hexanoyl-CoA (n-C6:0CoA) + NAD+  (cytosol)
   Genes: SEED_fig_6666666_304745_peg_1044 or SEED_fig_6666666_304745_peg_265
Subsystem: Fatty Acid Degradation

1. Acyl Carrier Protein Synthase, EC 3.6.1.-
   CoA + H2O => 2 H+ + Pantetheine 4'-phosphate + Adenosine 3',5'-bisphosphate  (cytosol)
   Genes: SEED_fig_6666666_304745_peg_360
Subsystem: Vitamins and Cofactor Biosynthesis

1. Acetoin dehydrogenase
   CoA + NAD+ + R Acetoin => Acetaldehyde + Acetyl-CoA + H+ + NADH  (cytosol)
   Genes: SEED_fig_6666666_304745_peg_699
Subsystem: Alternate Carbon, Butanediol Metabolism

1. Deoxycytidine kinase, EC 2.7.1.145, 2.7.1.213, 2.7.1.74
   ATP + Deoxycytidine => ADP + DCMP + H+  (cytosol)
2. Uricase, EC 1.7.3.3
   2 H2O + O2 + Urate => Allantoin + CO2 + Hydrogen peroxide  (cytosol)
   Genes: SEED_fig_6666666_304745_peg_2172
Subsystem: Nucleotides and nucleic acids

1. 4 amino 5 hydroxymethyl 2 methylpyrimidine synthetase
   5-amino-1-(5-phospho-D-ribosyl)imidazole + H2O => 4-Amino-5-hydroxymethyl-2-methylpyrimidine + Glycolaldehyde + 0.5 O2 + Phosphate  (cytosol)
Subsystem: Coenzymes and prosthetic groups

1. Phosphoribosylaminoimidazole carboxylase, EC 4.1.1.21
   5-amino-1-(5-phospho-D-ribosyl)imidazole + CO2 <=> 5-amino-1-(5-phospho-D-ribosyl)imidazole-4-carboxylate + H+  (cytosol)
   Genes: SEED_fig_6666666_304745_peg_543 or (SEED_fig_6666666_304745_peg_543 and SEED_fig_6666666_304745_peg_544)
Subsystem: IMP Biosynthesis

1. L-alanine dehydrogenase, EC 1.4.1.1
   L-Alanine + H2O + NAD+ => H+ + NADH + Ammonium + Pyruvate  (cytosol)
   Genes: SEED_fig_6666666_304745_peg_99
2. Phosphoserine:homoserine phosphotransferase
   L-Homoserine + O-Phospho-L-serine => O-Phospho-L-homoserine + L-Serine  (cytosol)
   Genes: SEED_fig_6666666_304745_peg_1067
Subsystem: Amino Acid Metabolism

1. D-alanine transaminase, EC 2.6.1.21
   2-Oxoglutarate + D-Alanine <=> D-Glutamate + Pyruvate  (cytosol)
   Genes: SEED_fig_6666666_304745_peg_3174
Subsystem: Stickland Reaction

1. Starch hydrolysis by alpha-1,4-amylase and alpha-1,6 pullulanase
   499 H2O + Starch n=1200 repeat units (300 repeat units amylose, 900 repeat units amylopectin, corresponds to potatoe starch) => 100 D-Glucose + 100 Maltose + 300 Maltotriose  (extracellular space)
   Genes: SEED_fig_6666666_304745_peg_3651
2. Amylose hydrolysis by alpha-1,4-amylase
   199 H2O + Amylose (n=300 repeat units, alpha-1,4-glc) => 100 D-Glucose + 100 Maltose  (extracellular space)
   Genes: SEED_fig_6666666_304745_peg_3651
Subsystem: Starch metabolism

1. Anthranilate synthase 2, EC 4.1.3.27
   Chorismate + Ammonium => Anthranilate + H+ + H2O + Pyruvate  (cytosol)
   Genes: SEED_fig_6666666_304745_peg_3119
Subsystem: Phenylalanine, tyrosine and tryptophan biosynthesis

1. BC10 new
   2 H+ [cytosol] + 2 Ferricytochrome c-553 [cytosol] + Menaquinol 6 [cytosol] => 4 H+ [extracellular space] + Menaquinone 6 [cytosol] + 2 Ferrocytochrome c-553 [cytosol]
   Genes: SEED_fig_6666666_304745_peg_3970
2. CYOO HP
   5.98 H+ [cytosol] + O2 [cytosol] + 4 Ferrocytochrome c-553 [cytosol] => 1.99 H2O [cytosol] + 0.005 Superoxide anion [cytosol] + 2 H+ [extracellular space] + 4 Ferricytochrome c-553 [cytosol]
   Genes: SEED_fig_6666666_304745_peg_3970
Subsystem: Respiratory chain

1. Betaine-aldehyde dehydrogenase, EC 1.2.1.8
   Betaine aldehyde + H2O + NADP+ => Glycine betaine + 2 H+ + NADPH  (cytosol)
2. CHOLINE-SULFATASE-RXN, EC 3.1.6.6
   H2O + Choline sulfate => Choline + H+ + Sulfate  (cytosol)
   Genes: SEED_fig_6666666_304745_peg_3565
Subsystem: Alternate Carbon and Nitrogen source, Amines and Polyamines Metabolism

1. Choline dehydrogenase, EC 1.1.1.1
   Choline + NAD+ => Betaine aldehyde + H+ + NADH  (cytosol)
   Genes: SEED_fig_6666666_304745_peg_136
Subsystem: Other Amino Acid Metabolism

1. Dihydroneopterin aldolase
   Dihydroneopterin => Glycolaldehyde + 2 Amino 4 hydroxy 6 hydroxymethyl 7 8 dihydropteridine  (cytosol)
2. Dihydropteroate synthase
   4-Aminobenzoate + 2 Amino 4 hydroxy 6 hydroxymethyl 7 8 dihydropteridine => Dihydropteroate + H2O  (cytosol)
   Genes: SEED_fig_6666666_304745_peg_2750
Subsystem: Folate biosynthesis

1. DHORD3, EC 1.3.3.1
   (S)-Dihydroorotate + Menaquinone 6 <=> Orotate + Menaquinol 6  (cytosol)
Subsystem: UTP/CTP de novo Synthesis

1. 1,2-Dihydroxy-1,2-dihydrophenylacetyl-CoA Hydratase/Isomerase/Ketothiolase complex
   CoA + 2 H2O + 1,2-Dihydroxy-1,2-dihydrophenylacetyl-CoA => (3S)-3-Hydroxyadipyl-CoA + Acetyl-CoA + H+ + H2  (cytosol)
   Genes: SEED_fig_6666666_304745_peg_400
Subsystem: Phenylacetyl-CoA pathway

1. GTP cyclohydrolase II
   GTP + 3 H2O => Formate + 2 H+ + Diphosphate + 2 5 Diamino 6 hydroxy 4 5 phosphoribosylamino pyrimidine  (cytosol)
   Genes: SEED_fig_6666666_304745_peg_383
2. Diaminohydroxyphosphoribosylaminopyrimidine deaminase
   H+ + H2O + 2 5 Diamino 6 hydroxy 4 5 phosphoribosylamino pyrimidine => 5-Amino-6-(5'-phosphoribosylamino)uracil + Ammonium  (cytosol)
   Genes: SEED_fig_6666666_304745_peg_385
Subsystem: Riboflavin metabolism

1. 6,7-dihydropteridine reductase, EC 1.5.1.34
   H+ + NADH + 6,7-Dihydrobiopterin => NAD+ + Tetrahydrobiopterin  (cytosol)
Subsystem: Tetrahydrobiopterin

1. Fatty acid  CoA ligase  hexadecanoate, EC 6.2.1.3
   ATP + CoA + Hexadecanoate (n-C16:0) => AMP + Palmitoyl-CoA (n-C16:0CoA) + Diphosphate  (cytosol)
   Genes: SEED_fig_6666666_304745_peg_3260
Subsystem: Fatty acid activation

1. Formate dehydrogenase, EC 1.2.1.2
   Formate + NAD+ => CO2 + NADH  (cytosol)
   Genes: SEED_fig_6666666_304745_peg_2271 and SEED_fig_6666666_304745_peg_2272
Subsystem: Methane metabolism

1. FMN dependent monooxygenase  taurine
   O2 + Taurine + Flavin mononucleotide reduced => FMN + H+ + H2O + Sulfite + Aminoacetaldehyde  (cytosol)
2. Sulfite reductase  NADPH2, EC 1.8.1.2
   4 H+ + 3 NADPH + Sulfite => 3 H2O + Hydrogen sulfide + 3 NADP+  (cytosol)
   Genes: SEED_fig_6666666_304745_peg_369
Subsystem: Phosphate and sulfur

1. Flavodoxin reductase (NADPH)
   2 Flavodoxin semi oxidized + NADPH => 2 Flavodoxin reduced + H+ + NADP+  (cytosol)
   Genes: SEED_fig_6666666_304745_peg_1785 or SEED_fig_6666666_304745_peg_3010
Subsystem: Iron uptake and metabolism

1. FMN reductase  NADPH dependent
   FMN + H+ + NADPH => NADP+ + Flavin mononucleotide reduced  (cytosol)
Subsystem: Membrane bioenergetics

1. Ferredoxin---NADP+ reductase, EC 1.18.1.2
   H+ + NADP+ + 2 Reduced ferredoxin <=> NADPH + 2 Oxidized ferredoxin  (cytosol)
2. Succinate dehydrogenase (periplasm)
   Succinate [cytosol] + Plastoquinone [periplasm] => Fumarate [cytosol] + Plastoquinol [periplasm]
   Genes: SEED_fig_6666666_304745_peg_427 and SEED_fig_6666666_304745_peg_428
Subsystem: Photosynthesis

1. FRD5, EC 1.3.99.1
   Fumarate + Menaquinol 6 => Succinate + Menaquinone 6  (cytosol)
   Genes: SEED_fig_6666666_304745_peg_428
2. Pyruvate dehydrogenase (dihydrolipoamide dehydrogenase) reversible, EC 1.8.1.4
   NAD+ + Dihydrolipoamide => H+ + NADH + Lipoamide  (cytosol)
   Genes: SEED_fig_6666666_304745_peg_3997
Subsystem: TCA cycle

1. GADktpp, EC 1.1.99.3
   FAD [cytosol] + D-Gluconate [periplasm] <=> FADH2 [cytosol] + 2-Dehydro-D-gluconate [periplasm]
   Genes: SEED_fig_6666666_304745_peg_3590
Subsystem: Glycolysis

1. Glycine-cleavage complex, EC 1.4.4.2
   Glycine + H+ + Lipoylprotein => CO2 + S Aminomethyldihydrolipoylprotein  (cytosol)
   Genes: SEED_fig_6666666_304745_peg_3997
2. SER AL, EC 4.3.1.19
   L-Serine => H+ + Pyruvate + Ammonia  (cytosol)
   Genes: SEED_fig_6666666_304745_peg_1625
Subsystem: Glycine, serine and threonine metabolism

1. Glycine cleavage complex, EC 2.1.2.10
   5,6,7,8-Tetrahydrofolate + S Aminomethyldihydrolipoylprotein => 5,10-Methylenetetrahydrofolate + Ammonium + Dihydrolipolprotein  (cytosol)
Subsystem: One carbon pool by folate

1. Glucan hydrolysis by beta-1,4- and beta-1,3 glucosidase
   3 H2O + Beta-1,3/1,4-glucan (Barley, n=4, Glc beta1->3,4 Glc) => 4 D-Glucose  (cytosol)
   Genes: SEED_fig_6666666_304745_peg_3727 or SEED_fig_6666666_304745_peg_4004 or SEED_fig_6666666_304745_peg_495
2. Glucan hydrolysis by beta-1,4- and beta-1,3 glucosidase
   5 H2O + Beta-1,3/1,4-glucan (Barley, n=6, Glc beta1->3,4 Glc) => 6 D-Glucose  (cytosol)
   Genes: SEED_fig_6666666_304745_peg_3727 or SEED_fig_6666666_304745_peg_4004 or SEED_fig_6666666_304745_peg_495
Subsystem: Glucan Metabolism

1. Glycerate kinase, EC 2.7.1.31
   ATP + (R)-Glycerate => 3-Phospho-D-glycerate + ADP + H+  (cytosol)
   Genes: SEED_fig_6666666_304745_peg_1513
Subsystem: Glyoxylate Metabolism

1. Glycogen hydrolysis by samylases
   1124 H2O + Glycogen (n=1500 repeat units) (glc alpha 1,4/6 glc) => 750 D-Glucose + 375 Maltose  (extracellular space)
   Genes: SEED_fig_6666666_304745_peg_3651
Subsystem: Glycogen Metabolism

1. Glutathione peridoxase, EC 1.11.1.9
   2 Reduced glutathione + Hydrogen peroxide => Oxidized glutathione + 2 H2O  (cytosol)
   Genes: SEED_fig_6666666_304745_peg_2339
Subsystem: Glutathione metabolism

1. Hydroxymethylglutaryl-CoA lyase, EC 4.1.3.4
   Hydroxymethylglutaryl CoA C27H39N7O20P3S => Acetoacetate + Acetyl-CoA  (cytosol)
   Genes: SEED_fig_6666666_304745_peg_807
Subsystem: Terpenoid backbone biosynthesis

1. B-ketoacyl synthetase (palmitate, n-C16:0), EC 2.3.1.85
   Acetyl-CoA + 20 H+ + 7 Malonyl-CoA + 14 NADPH => 7 CO2 + 8 CoA + 6 H2O + Hexadecanoate (n-C16:0) + 14 NADP+  (cytosol)
   Genes: SEED_fig_6666666_304745_peg_3896
Subsystem: Fatty acid elongation

1. Laminaribiase
   H2O + Laminaribiose => 2 D-Glucose  (cytosol)
   Genes: SEED_fig_6666666_304745_peg_4004 or SEED_fig_6666666_304745_peg_495
2. Laminarinase (extracellular)
   14 H2O + Laminarin (n=30 repeat units, beta -1,3 glc) => 15 Laminaribiose  (extracellular space)
   Genes: SEED_fig_6666666_304745_peg_3727
Subsystem: Laminarine Metabolism

1. 5-Methylcytosine aminohydrolase, EC 3.5.4.1
   H+ + H2O + 5-Methylcytosine <=> Ammonium + Thymine  (cytosol)
   Genes: SEED_fig_6666666_304745_peg_1812
Subsystem: Nucleotide Metabolism

1. 2C-methyl-D-erythritol 2,4 cyclodiphosphate dehydratase
   2-C-methyl-D-erythritol 2,4-cyclodiphosphate + H+ => 1-hydroxy-2-methyl-2-(E)-butenyl 4-diphosphate + H2O  (cytosol)
   Genes: SEED_fig_6666666_304745_peg_1401
Subsystem: Polyprenyl Metabolism

1. Methylmalonate-semialdehyde dehydrogenase (propanol), EC 1.2.1.87
   CoA + NAD+ + Propanal <=> H+ + NADH + Propanoyl-CoA  (cytosol)
Subsystem: 1 2 Propanediol Catabolism

1. 5,10-methylenetetrahydrofolate reductase (Ferredoxin) Electron bifurcating
   H+ + 5,10-Methylenetetrahydrofolate + 2 NADH + Ferredoxin (oxidized form 4:2) <=> 5-Methyltetrahydrofolate + 2 NAD+ + Ferredoxin (reduced form 4:2)  (cytosol)
Subsystem: Wood Ljungadhl Pathway

1. Ammomnium proton dissociation
   H+ + Ammonia <=> Ammonium  (cytosol)
   Genes: none (spontaneous)
Subsystem: Other

1. Nucleoside-triphosphatase (ATP), EC 3.6.4.9
   ATP + H2O => ADP + H+ + Phosphate  (cytosol)
   Genes: SEED_fig_6666666_304745_peg_1280 or SEED_fig_6666666_304745_peg_1763 or SEED_fig_6666666_304745_peg_2751 or SEED_fig_6666666_304745_peg_3675
2. ATP maintenance requirement, EC 3.6.1.15, 3.6.1.3, 3.6.1.5
   ATP + H2O => ADP + H+ + Phosphate  (cytosol)
   Genes: none (spontaneous)
Subsystem: Biomass and maintenance functions

1. NTRARz
   Nitrate + Reduced thioredoxin => H2O + Nitrite + Oxidized thioredoxin  (cytosol)
   Genes: SEED_fig_6666666_304745_peg_3533
Subsystem: Nitrite metabolism

1. Ornithine transport via ABC system, EC 3.6.3.21
   ATP [cytosol] + H2O [cytosol] + Ornithine [extracellular space] => ADP [cytosol] + H+ [cytosol] + Ornithine [cytosol] + Phosphate [cytosol]
   Genes: SEED_fig_6666666_304745_peg_2311 or SEED_fig_6666666_304745_peg_3742
Subsystem: ORN transport

1. Pyruvate dehydrogenase (lipoamide), EC 1.2.4.1
   H+ + Pyruvate + Lipoamide => CO2 + S-Acetyldihydrolipoamide  (cytosol)
   Genes: SEED_fig_6666666_304745_peg_1373
2. Pyruvate dehydrogenase (dihydrolipoamide) reversible, EC 2.3.1.12
   CoA + S-Acetyldihydrolipoamide <=> Acetyl-CoA + Dihydrolipoamide  (cytosol)
Subsystem: Gluconeogenesis

1. Phenylacetyl-CoA oxygenase/reductase
   H2 + O2 + Phenylacetyl-CoA => 1,2-Dihydroxy-1,2-dihydrophenylacetyl-CoA  (cytosol)
   Genes: SEED_fig_6666666_304745_peg_3948 or (SEED_fig_6666666_304745_peg_3830 and SEED_fig_6666666_304745_peg_45 and SEED_fig_6666666_304745_peg_46)
Subsystem: Phenylalanine metabolism

1. L-Phenylalanine,tetrahydrobiopterin:oxygen oxidoreductase (4-hydroxylating) Phenylalanine, tyrosine and tryptophan biosynthesis EC:1.14.16.1
   O2 + L-Phenylalanine + Tetrahydrobiopterin => H2O + L-Tyrosine + 6,7-Dihydrobiopterin  (cytosol)
   Genes: SEED_fig_6666666_304745_peg_3460
Subsystem: Homogentisate Pathway

1. Polyphosphate kinase
   ATP + Diphosphate => ADP + Inorganic triphosphate  (cytosol)
   Genes: SEED_fig_6666666_304745_peg_1316
2. Polyphosphate kinase
   ATP + Phosphate => ADP + Diphosphate  (cytosol)
   Genes: SEED_fig_6666666_304745_peg_1316
Subsystem: Respiration

1. Phosphoribulokinase, EC 2.7.1.19
   ATP + D-Ribulose 5-phosphate => ADP + H+ + D-Ribulose 1,5-bisphosphate  (cytosol)
   Genes: SEED_fig_6666666_304745_peg_1891
Subsystem: Calvin cycle/Pentose phosphate pathway

1. Pyridoxine oxidase, EC 1.4.3.5
   O2 + Pyridoxine => Hydrogen peroxide + Pyridoxal  (cytosol)
   Genes: SEED_fig_6666666_304745_peg_2602
Subsystem: Vitamin B6 metabolism

1. Raffinose hydrolyzing enzyme, EC 3.2.1.26
   H2O + Raffinose => D-Fructose + Melibiose  (cytosol)
   Genes: SEED_fig_6666666_304745_peg_1013
Subsystem: Raffinose Metabolism

1. Raffinose hydrolase, EC 3.2.1.26
   H2O + Raffinose => D-Fructose + Melibiose  (periplasm)
   Genes: SEED_fig_6666666_304745_peg_1013
Subsystem: Alternate Carbon source

1. Ribulose-bisphosphate carboxylase, EC 4.1.1.39
   O2 + D-Ribulose 1,5-bisphosphate => 2-Phosphoglycolate + 3-Phospho-D-glycerate + 2 H+  (cytosol)
Subsystem: Carbon fixation

1. D-sorbitol transport via PEP:Pyr PTS
   Phosphoenolpyruvate [cytosol] + D-Sorbitol [extracellular space] => Pyruvate [cytosol] + D-Sorbitol 6-phosphate [cytosol]
   Genes: SEED_fig_6666666_304745_peg_793
Subsystem: PEP-dependent transporter

1. D sorbitol transport in via proton symport
   H+ [extracellular space] + D-Sorbitol [extracellular space] => H+ [cytosol] + D-Sorbitol [cytosol]
   Genes: SEED_fig_6666666_304745_peg_499
Subsystem: Secondary transporters

1. Succinyl-coA reductase (NADPH), EC 1.2.1.76
   H+ + NADPH + Succinyl-CoA <=> CoA + NADP+ + Succinic semialdehyde  (cytosol)
   Genes: SEED_fig_6666666_304745_peg_1966
Subsystem: Oxidoreduction of electron transfer metabolites

1. Succinate transport via ABC system
   ATP [cytosol] + H2O [cytosol] + Succinate [extracellular space] => ADP [cytosol] + H+ [cytosol] + Phosphate [cytosol] + Succinate [cytosol]
   Genes: SEED_fig_6666666_304745_peg_3201
Subsystem: SUCC transport

1. Hydrogen peroxide reductase (thioredoxin), EC 1.11.1.16
   Hydrogen peroxide + Reduced thioredoxin => 2 H2O + Oxidized thioredoxin  (cytosol)
   Genes: SEED_fig_6666666_304745_peg_25 or SEED_fig_6666666_304745_peg_2908 or SEED_fig_6666666_304745_peg_3401 or (SEED_fig_6666666_304745_peg_1047 and SEED_fig_6666666_304745_peg_3401) or (SEED_fig_6666666_304745_peg_25 and SEED_fig_6666666_304745_peg_582) or (SEED_fig_6666666_304745_peg_25 and SEED_fig_6666666_304745_peg_924)
Subsystem: Cofactor and Prosthetic Group Metabolism

1. Tryptophan transaminase, EC 2.6.1.27
   2-Oxoglutarate + L-Tryptophan <=> L-Glutamate + Indolepyruvate  (cytosol)
   Genes: SEED_fig_6666666_304745_peg_1964
Subsystem: Tryptophan metabolism

1. Urease, EC 3.5.1.5
   2 H+ + H2O + Urea => CO2 + 2 Ammonium  (cytosol)
   Genes: SEED_fig_6666666_304745_peg_3770
Subsystem: UREA CYCLE